A KEGG organism pathway
Organism: Acinetobacter sp. ESL0695
Genes are placed on KEGG's reference pathway by orthology. The organism may not use every step.
Only part of this genome's gene assignments is listed here.

[Reactions]
- 5-Phospho-alpha-D-ribose 1-diphosphate + L-Glutamine => 5-Phosphoribosylamine. 5-Phosphoribosylamine + Diphosphate + L-Glutamate <=> L-Glutamine + 5-Phospho-alpha-D-ribose 1-diphosphate + H2O (R01072, EC 2.4.2.14). Catalysed by amidophosphoribosyltransferase: purF (OZX61_05390).
- 5'-Phosphoribosyl-N-formylglycinamide => 2-(Formamido)-N1-(5'-phosphoribosyl)acetamidine. ATP + 5'-Phosphoribosyl-N-formylglycinamide + L-Glutamine + H2O <=> ADP + Orthophosphate + 2-(Formamido)-N1-(5'-phosphoribosyl)acetamidine + L-Glutamate (R04463, EC 6.3.5.3). Catalysed by phosphoribosylformylglycinamidine synthase: purL (OZX61_03990).
- 2-(Formamido)-N1-(5'-phosphoribosyl)acetamidine => Aminoimidazole ribotide. ATP + 2-(Formamido)-N1-(5'-phosphoribosyl)acetamidine <=> ADP + Orthophosphate + Aminoimidazole ribotide (R04208, EC 6.3.3.1). Catalysed by phosphoribosylformylglycinamidine cyclo-ligase: purM (OZX61_03885).
- 1-(5'-Phosphoribosyl)-5-amino-4-imidazolecarboxamide => 1-(5'-Phosphoribosyl)-5-formamido-4-imidazolecarboxamide. 10-Formyltetrahydrofolate + 1-(5'-Phosphoribosyl)-5-amino-4-imidazolecarboxamide <=> Tetrahydrofolate + 1-(5'-Phosphoribosyl)-5-formamido-4-imidazolecarboxamide (R04560, EC 2.1.2.3). Catalysed by phosphoribosylaminoimidazolecarboxamide formyltransferase / IMP cyclohydrolase: purH (OZX61_07845).
- 1-(5'-Phosphoribosyl)-5-formamido-4-imidazolecarboxamide <=> IMP. IMP + H2O <=> 1-(5'-Phosphoribosyl)-5-formamido-4-imidazolecarboxamide (R01127, EC 3.5.4.10). Catalysed by phosphoribosylaminoimidazolecarboxamide formyltransferase / IMP cyclohydrolase: purH.
- Xanthosine 5'-phosphate => GMP. ATP + Xanthosine 5'-phosphate + Ammonia <=> AMP + Diphosphate + GMP (R01230, EC 6.3.5.2). Catalysed by GMP synthase (glutamine-hydrolysing): guaA (OZX61_11215).
- Xanthosine 5'-phosphate => GMP. ATP + Xanthosine 5'-phosphate + L-Glutamine + H2O <=> AMP + Diphosphate + GMP + L-Glutamate (R01231, EC 6.3.5.2). Catalysed by GMP synthase (glutamine-hydrolysing): guaA.
- Hypoxanthine => IMP. IMP + Diphosphate <=> Hypoxanthine + 5-Phospho-alpha-D-ribose 1-diphosphate (R01132, EC 2.4.2.8). Catalysed by hypoxanthine phosphoribosyltransferase: hpt (OZX61_11810).
- Xanthine => Xanthosine 5'-phosphate. Xanthosine 5'-phosphate + Diphosphate <=> Xanthine + 5-Phospho-alpha-D-ribose 1-diphosphate (R02142, EC 2.4.2.8). Catalysed by hypoxanthine phosphoribosyltransferase: hpt.
- Guanine => GMP. GMP + Diphosphate <=> Guanine + 5-Phospho-alpha-D-ribose 1-diphosphate (R01229, EC 2.4.2.8). Catalysed by hypoxanthine phosphoribosyltransferase: hpt.
- Sulfate => Adenylyl sulfate. ATP + Sulfate <=> Diphosphate + Adenylyl sulfate (R00529, EC 2.7.7.4). Catalysed by sulfate adenylyltransferase subunit 2: cysD (OZX61_06685).

This pathway is Purine metabolism - Acinetobacter sp. ESL0695.
KEGG pathway aces00230
Class: Metabolism > Nucleotide metabolism

[Modules complete in this genome]
- De novo purine biosynthesis, PRPP + glutamine => IMP (M00048)
